One subsystem of Path2Models BMID000000142175, a genome-scale metabolic model of Echinicola vietnamensis (strain DSM 17526 / LMG 23754 / KMM 6221): 1 reaction and 1 gene.
The model assigns no subsystems; reactions are grouped by the KEGG pathway of their KEGG reaction, so a group may be only a fragment of its pathway. Arrows are two-way because the pipeline did not curate directions.

1. R05440, EC 1.14.12.-
   H(+) + NADH(2-) + ethylbenzene + dioxygen ⇌ cis-1,2-dihydro-3-ethylcatechol + NAD(+)  (intracellular)
   Genes: Echvi_1136
   KEGG R05440

Subsystem: Ethylbenzene degradation